Ecoli.tcds.top3.gramNegN.cim8.manual (NoraBeier/cAAMsGEMs_of_SIHUMIx): Lipids
Organism: an organism or community that the file does not name
3 reactions and 1 gene.
The model file names no subsystems; reactions are grouped by the subsystem or pathway that their identifiers have in BiGG, VMH, KEGG or MetaCyc, so a group may be only a fragment of its pathway.

reaction | equation | compartment | EC | gene rule | PMID
ACACT6r_1: Acetyl CoA C acyltransferase  dodecanoyl CoA | Acetyl-CoA + Dodecanoyl CoA n C120CoA ⇌ 3-Oxotetradecanoyl-CoA + CoA | cytosol | - | - | -
ACOAD5_1: Acyl CoA dehydrogenase  dodecanoyl CoA | Dodecanoyl CoA n C120CoA + NAD+ ⇌ H+ + NADH + Trans-Dodec-2-enoyl-CoA | cytosol | - | - | -
ACOAD7: Acyl-CoA dehydrogenase (hexadecanoyl-CoA) | NAD+ + Palmitoyl-CoA (n-C16:0CoA) ⇌ H+ + Trans-Hexadec-2-enoyl-CoA + NADH | cytosol | - | lcl_U00096_3_prot_AAC73325_2_217 | -